Generated by homology with MetaCyc database (JunGeng/Microbiota-D3): sucrose biosynthesis II
Organism: Streptococcus thermophilus JIM 8232
4 reactions and 4 genes.

1. glucokinase;alpha-D-glucopyranose 6-kinase;ATP:D-glucose 6-phosphotransferase;hexokinase (GLUCOKIN-RXN), EC 2.7.1.1, 2.7.1.2
   ATP + D-Glucose -> ADP + D-glucose-6-phosphate + H+  (system)
   Genes: H0506_RS03635

2. phosphoglucomutase;alpha-phosphoglucomutase (PHOSPHOGLUCMUT-RXN), EC 5.4.2.2
   alpha-D-glucopyranose 1-phosphate <-> D-glucose-6-phosphate  (system)
   Genes: WP_011681046.1

3. phosphohexose isomerase;phosphoglucose isomerase;glucose-6-phosphate isomerase;Glucose-6-phosphate isomerase;glucose 6-phosphate isomerase (PGLUCISOM-RXN), EC 5.3.1.9
   D-glucose-6-phosphate <-> beta-D-fructofuranose 6-phosphate  (system)
   Genes: WP_014621107.1

4. UTP-glucose-1-phosphate uridylyltransferase;UTP--glucose-1-phosphate uridylyltransferase;UDP-glucose pyrophosphorylase;UTPmdashglucose-1-phosphate uridylyltransferase;UTP:glucose-1-phosphate uridylyltransferase;UDP-galactose/glucose pyrophosphorylase;UDP-D-glucose pyrophosphorylase (GLUC1PURIDYLTRANS-RXN), EC 2.7.7.64, 2.7.7.9
   alpha-D-glucopyranose 1-phosphate + H+ + UTP <-> UDP-alpha-D-glucose + diphosphate  (system)
   Genes: WP_014621993.1
   Evidence: PMID 16829585